Cyanoamino acid metabolism - Streptococcus pneumoniae INV104 (serotype 1)
KEGG pathway sni00460
Organism: Streptococcus pneumoniae INV104 (serotype 1) (Prokaryotes > Bacteria > Bacilli > Streptococcus)
Genes are placed on KEGG's reference pathway by orthology. The organism may not use every step.
Class: Metabolism > Metabolism of other amino acids

Reactions
- L-Aspartate => L-Asparagine. ATP + L-Aspartate + Ammonia <=> AMP + Diphosphate + L-Asparagine (R00483, EC 6.3.1.1). Catalysed by aspartate--ammonia ligase: asnA (INV104_16940).
- L-Asparagine => L-Aspartate. L-Asparagine + H2O <=> L-Aspartate + Ammonia (R00485, EC 3.5.1.1). Catalysed by L-asparaginase: asnB (INV104_17210).
- Glycine <=> L-Serine. 5,10-Methylenetetrahydrofolate + Glycine + H2O <=> Tetrahydrofolate + L-Serine (R00945, EC 2.1.2.1). Catalysed by glycine hydroxymethyltransferase: glyA (INV104_08870).
